ecModel_batch (SysBioChalmers/EnzymeConstrained_humanModels): Nicotinate and nicotinamide metabolism
Organism: Homo sapiens
59 reactions and 27 genes.

1. (No1)
   isocitrate [peroxisome] + NADP+ [peroxisome] + 4.7646e-06 prot_O75874 [extracellular] -> AKG [peroxisome] + CO2 [peroxisome] + NADPH [peroxisome]
   Genes: IDH1

2. (No1)
   ATP [mitochondria] + H+ [mitochondria] + nicotinamide D-ribonucleotide [mitochondria] + 5.1536e-06 prot_Q9HAN9 [extracellular] -> NAD+ [mitochondria] + PPi [mitochondria]
   Genes: NMNAT1

3. (arm)
   ATP + NAD+ -> pmet_HMR_4269  (cytosol)
   Genes: NADK or NADK2

4. (No1)
   pmet_HMR_4269 [cytosol] + 0.00010365 prot_O95544 [extracellular] -> ADP [cytosol] + H+ [cytosol] + NADP+ [cytosol]
   Genes: NADK

5. (No2)
   pmet_HMR_4269 [cytosol] + 0.00010365 prot_Q4G0N4 [extracellular] -> ADP [cytosol] + H+ [cytosol] + NADP+ [cytosol]
   Genes: NADK2

6. (arm)
   H2O + NADP+ -> pmet_HMR_4270  (cytosol)
   Genes: ACP3 or ACP1 or PXYLP1 or ACP6

7. (No1)
   9.6117e-07 prot_P15309 [extracellular] + pmet_HMR_4270 [cytosol] -> NAD+ [cytosol] + Pi [cytosol]
   Genes: ACP3

8. (No2)
   1.0767e-06 prot_P24666 [extracellular] + pmet_HMR_4270 [cytosol] -> NAD+ [cytosol] + Pi [cytosol]
   Genes: ACP1

9. (No3)
   pmet_HMR_4270 [cytosol] + 6.0386e-06 prot_Q8TE99 [extracellular] -> NAD+ [cytosol] + Pi [cytosol]
   Genes: PXYLP1

10. (No4)
   pmet_HMR_4270 [cytosol] + 1.1574e-06 prot_Q9NPH0 [extracellular] -> NAD+ [cytosol] + Pi [cytosol]
   Genes: ACP6

11. (No1)
   L-arginine [cytosol] + NAD+ [cytosol] + 1.6614e-07 prot_Q8N6T7 [extracellular] -> omega-N-(ADP-D-ribosyl)-L-arginine [cytosol] + H+ [cytosol] + nicotinamide [cytosol]
   Genes: SIRT6

12. (No1)
   nicotinamide [cytosol] + SAM [cytosol] + 0.00027233 prot_P40261 [extracellular] -> 1-methylnicotinamide [cytosol] + SAH [cytosol]
   Genes: NNMT

13. (No1)
   H+ [cytosol] + nicotinamide [cytosol] + ribose-1-phosphate [cytosol] + 2.5253e-06 prot_P00491 [extracellular] -> nicotinamide ribonucleoside [cytosol] + Pi [cytosol]
   Genes: PNP

14. (No1)
   ATP [cytosol] + nicotinamide ribonucleoside [cytosol] + 0.0001634 prot_Q9NWW6 [extracellular] -> ADP [cytosol] + H+ [cytosol] + nicotinamide D-ribonucleotide [cytosol]
   Genes: NMRK1

15. HMR_4259, EC 3.5.1.42
   H2O + nicotinamide D-ribonucleotide -> H+ + NH3 + nicotinate ribonucleotide  (cytosol)

16. (arm)
   H2O + nicotinate ribonucleotide -> pmet_HMR_4252  (cytosol)
   Genes: ACP3 or NT5C2 or NT5C3A or NT5C or NT5E or NT5C3B or RBAK or NT5M

17. (No1)
   9.6117e-07 prot_P15309 [extracellular] + pmet_HMR_4252 [cytosol] -> nicotinate D-ribonucleoside [cytosol] + Pi [cytosol]
   Genes: ACP3

18. (No1)
   ATP [cytosol] + nicotinate D-ribonucleoside [cytosol] + 0.0001634 prot_Q9NWW6 [extracellular] -> ADP [cytosol] + H+ [cytosol] + nicotinate ribonucleotide [cytosol]
   Genes: NMRK1

19. (No1)
   ATP [cytosol] + H+ [cytosol] + nicotinate ribonucleotide [cytosol] + 5.1536e-06 prot_Q9HAN9 [extracellular] -> deamido-NAD [cytosol] + PPi [cytosol]
   Genes: NMNAT1

20. (No1)
   deamido-NAD [cytosol] + H2O [cytosol] + 4.2735e-07 prot_P22413 [extracellular] -> AMP [cytosol] + 2 H+ [cytosol] + nicotinate ribonucleotide [cytosol]
   Genes: ENPP1

21. (reversible) (No1)
   nicotinate ribonucleotide [cytosol] + PPi [cytosol] + 0.0007716 prot_Q6XQN6 [extracellular] -> H+ [cytosol] + nicotinate [cytosol] + PRPP [cytosol]
   Genes: NAPRT

22. (No1)
   H+ [cytosol] + nicotinate [cytosol] + PRPP [cytosol] + 0.0011111 prot_Q6XQN6 [extracellular] -> nicotinate ribonucleotide [cytosol] + PPi [cytosol]
   Genes: NAPRT

23. (reversible) (No1)
   H+ [cytosol] + nicotinamide [cytosol] + PRPP [cytosol] + 0.036216 prot_P43490 [extracellular] -> nicotinamide D-ribonucleotide [cytosol] + PPi [cytosol]
   Genes: NAMPT

24. (No1)
   nicotinamide D-ribonucleotide [cytosol] + PPi [cytosol] + 0.0064152 prot_P43490 [extracellular] -> H+ [cytosol] + nicotinamide [cytosol] + PRPP [cytosol]
   Genes: NAMPT

25. (arm)
   H2O + nicotinamide D-ribonucleotide -> pmet_HMR_4264  (cytosol)
   Genes: ACP3 or NT5C2 or NT5C3A or NT5C or NT5E or NT5C3B or NT5M

26. (No1)
   9.6117e-07 prot_P15309 [extracellular] + pmet_HMR_4264 [cytosol] -> nicotinamide ribonucleoside [cytosol] + Pi [cytosol]
   Genes: ACP3

27. (reversible) (No1)
   nicotinamide ribonucleoside [cytosol] + Pi [cytosol] + 2.5253e-06 prot_P00491 [extracellular] -> H+ [cytosol] + nicotinamide [cytosol] + ribose-1-phosphate [cytosol]
   Genes: PNP

28. (No2)
   9.6117e-07 prot_P49902 [extracellular] + pmet_HMR_4264 [cytosol] -> nicotinamide ribonucleoside [cytosol] + Pi [cytosol]
   Genes: NT5C2

29. (No3)
   9.6117e-07 prot_Q9H0P0 [extracellular] + pmet_HMR_4264 [cytosol] -> nicotinamide ribonucleoside [cytosol] + Pi [cytosol]
   Genes: NT5C3A

30. (No4)
   2.8607e-07 prot_Q8TCD5 [extracellular] + pmet_HMR_4264 [cytosol] -> nicotinamide ribonucleoside [cytosol] + Pi [cytosol]
   Genes: NT5C

31. (No5)
   9.6117e-07 prot_P21589 [extracellular] + pmet_HMR_4264 [cytosol] -> nicotinamide ribonucleoside [cytosol] + Pi [cytosol]
   Genes: NT5E

32. (No6)
   9.6117e-07 prot_Q969T7 [extracellular] + pmet_HMR_4264 [cytosol] -> nicotinamide ribonucleoside [cytosol] + Pi [cytosol]
   Genes: NT5C3B

33. (No7)
   2.8607e-07 prot_Q9NPB1 [extracellular] + pmet_HMR_4264 [cytosol] -> nicotinamide ribonucleoside [cytosol] + Pi [cytosol]
   Genes: NT5M

34. (No1)
   ATP [cytosol] + deamido-NAD [cytosol] + glutamine [cytosol] + H2O [cytosol] + 9.5785e-05 prot_Q6IA69 [extracellular] -> AMP [cytosol] + glutamate [cytosol] + H+ [cytosol] + NAD+ [cytosol] + PPi [cytosol]
   Genes: NADSYN1

35. (No1)
   ATP [cytosol] + deamido-NAD [cytosol] + NH3 [cytosol] + 9.5785e-05 prot_Q6IA69 [extracellular] -> AMP [cytosol] + NAD+ [cytosol] + PPi [cytosol]
   Genes: NADSYN1

36. (reversible) (No1)
   deamido-NAD [cytosol] + PPi [cytosol] + 5.1536e-06 prot_Q9HAN9 [extracellular] -> ATP [cytosol] + H+ [cytosol] + nicotinate ribonucleotide [cytosol]
   Genes: NMNAT1

37. (No1)
   nicotinate D-ribonucleoside [cytosol] + Pi [cytosol] + 2.5253e-06 prot_P00491 [extracellular] -> H+ [cytosol] + nicotinate [cytosol] + ribose-1-phosphate [cytosol]
   Genes: PNP

38. (No2)
   9.6117e-07 prot_P49902 [extracellular] + pmet_HMR_4252 [cytosol] -> nicotinate D-ribonucleoside [cytosol] + Pi [cytosol]
   Genes: NT5C2

39. (No3)
   9.6117e-07 prot_Q9H0P0 [extracellular] + pmet_HMR_4252 [cytosol] -> nicotinate D-ribonucleoside [cytosol] + Pi [cytosol]
   Genes: NT5C3A

40. (No4)
   2.8607e-07 prot_Q8TCD5 [extracellular] + pmet_HMR_4252 [cytosol] -> nicotinate D-ribonucleoside [cytosol] + Pi [cytosol]
   Genes: NT5C

41. (No5)
   9.6117e-07 prot_P21589 [extracellular] + pmet_HMR_4252 [cytosol] -> nicotinate D-ribonucleoside [cytosol] + Pi [cytosol]
   Genes: NT5E

42. (No6)
   9.6117e-07 prot_Q969T7 [extracellular] + pmet_HMR_4252 [cytosol] -> nicotinate D-ribonucleoside [cytosol] + Pi [cytosol]
   Genes: NT5C3B

43. (No7)
   2.8607e-07 prot_Q9NYW8 [extracellular] + pmet_HMR_4252 [cytosol] -> nicotinate D-ribonucleoside [cytosol] + Pi [cytosol]
   Genes: RBAK

44. (No8)
   2.8607e-07 prot_Q9NPB1 [extracellular] + pmet_HMR_4252 [cytosol] -> nicotinate D-ribonucleoside [cytosol] + Pi [cytosol]
   Genes: NT5M

45. (No1)
   L-arginine [cytosol] + H2O [cytosol] + NAD+ [cytosol] + 1.6614e-07 prot_Q8N6T7 [extracellular] -> N(omega)-(ADP-D-ribosyl)-L-arginine [cytosol] + nicotinamide [cytosol]
   Genes: SIRT6

46. (No1)
   ATP [nucleus] + H+ [nucleus] + nicotinamide D-ribonucleotide [nucleus] + 5.1536e-06 prot_Q9HAN9 [extracellular] -> NAD+ [nucleus] + PPi [nucleus]
   Genes: NMNAT1

47. (arm)
   2 ferricytochrome B5 + H+ + NADH -> pmet_HMR_3992  (cytosol)
   Genes: CYB5R4 or CYB5R3 or CYB5R1 or CYB5R5

48. (No1)
   pmet_HMR_3992 [cytosol] + 9.2593e-07 prot_Q7L1T6 [extracellular] -> 2 ferrocytochrome B5 [cytosol] + NAD+ [cytosol]
   Genes: CYB5R4

49. (reversible) (arm)
   2 ferrocytochrome B5 + NAD+ -> pmet_HMR_3992_REV  (cytosol)
   Genes: CYB5R4 or CYB5R3 or CYB5R1 or CYB5R5

50. (reversible) (No1)
   9.2593e-07 prot_Q7L1T6 [extracellular] + pmet_HMR_3992_REV [cytosol] -> 2 ferricytochrome B5 [cytosol] + H+ [cytosol] + NADH [cytosol]
   Genes: CYB5R4

51. (reversible) (No2)
   9.2593e-07 prot_P00387 [extracellular] + pmet_HMR_3992_REV [cytosol] -> 2 ferricytochrome B5 [cytosol] + H+ [cytosol] + NADH [cytosol]
   Genes: CYB5R3

52. (reversible) (No3)
   9.2593e-07 prot_Q9UHQ9 [extracellular] + pmet_HMR_3992_REV [cytosol] -> 2 ferricytochrome B5 [cytosol] + H+ [cytosol] + NADH [cytosol]
   Genes: CYB5R1

53. (reversible) (No4)
   9.2593e-07 prot_Q6IPT4 [extracellular] + pmet_HMR_3992_REV [cytosol] -> 2 ferricytochrome B5 [cytosol] + H+ [cytosol] + NADH [cytosol]
   Genes: CYB5R5

54. (No2)
   pmet_HMR_3992 [cytosol] + 9.2593e-07 prot_P00387 [extracellular] -> 2 ferrocytochrome B5 [cytosol] + NAD+ [cytosol]
   Genes: CYB5R3

55. (No3)
   pmet_HMR_3992 [cytosol] + 9.2593e-07 prot_Q9UHQ9 [extracellular] -> 2 ferrocytochrome B5 [cytosol] + NAD+ [cytosol]
   Genes: CYB5R1

56. (No4)
   pmet_HMR_3992 [cytosol] + 9.2593e-07 prot_Q6IPT4 [extracellular] -> 2 ferrocytochrome B5 [cytosol] + NAD+ [cytosol]
   Genes: CYB5R5

57. (No1)
   ATP [nucleus] + H+ [nucleus] + nicotinate ribonucleotide [nucleus] + 5.1536e-06 prot_Q9HAN9 [extracellular] -> deamido-NAD [nucleus] + PPi [nucleus]
   Genes: NMNAT1

58. (No1)
   ATP [nucleus] + deamido-NAD [nucleus] + NH3 [nucleus] + 9.5785e-05 prot_Q6IA69 [extracellular] -> AMP [nucleus] + NAD+ [nucleus] + PPi [nucleus]
   Genes: NADSYN1

59. (reversible) (No1)
   deamido-NAD [nucleus] + PPi [nucleus] + 5.1536e-06 prot_Q9HAN9 [extracellular] -> ATP [nucleus] + H+ [nucleus] + nicotinate ribonucleotide [nucleus]
   Genes: NMNAT1